One subsystem of SRR9220737.asm1 (Gibbons-Lab/2021_microbiome_course_data), a genome-scale metabolic model of an organism or community that the file does not name: 14 reactions and 12 genes.
The model file names no subsystems; reactions are grouped by the subsystem or pathway that their identifiers have in BiGG, VMH, KEGG or MetaCyc, so a group may be only a fragment of its pathway.

reaction | equation | compartment | EC | gene rule | PMID
Allantoate amidinohydrolase  reversible | Allantoate + H2O ⇌ (-)-Ureidoglycolate + Urea | cytosol | 3.5.3.4 | - | -
Phosphoribosylpyrophosphate synthetase | ATP + Alpha-D-Ribose 5-phosphate ⇌ AMP + H+ + 5-Phospho-alpha-D-ribose 1-diphosphate | cytosol | 2.7.6.1 | k141_17_31 or k141_33_483 | -
ATP phosphoribosyltransferase | ATP + 5-Phospho-alpha-D-ribose 1-diphosphate → Diphosphate + 1-(5-Phosphoribosyl)-ATP | cytosol | 2.4.2.17 | k141_33_464 | -
Phosphoribosyl-ATP pyrophosphatase | H2O + 1-(5-Phosphoribosyl)-ATP → H+ + Diphosphate + 1-(5-Phosphoribosyl)-AMP | cytosol | 3.6.1.31 | k141_30_15 or k141_33_465 or k141_33_471 | -
Phosphoribosyl-AMP cyclohydrolase | H2O + 1-(5-Phosphoribosyl)-AMP → 1-(5-Phosphoribosyl)-5-[(5-phosphoribosylamino)methylideneamino]imidazole-4-carboxamide | cytosol | 3.5.4.19 | k141_30_15 or k141_33_471 | -
1-(5-phosphoribosyl)-5-[(5-phosphoribosylamino)methylideneamino)imidazole-4-carboxamide isomerase | 1-(5-Phosphoribosyl)-5-[(5-phosphoribosylamino)methylideneamino]imidazole-4-carboxamide ⇌ 5-[(5-phospho-1-deoxyribulos-1-ylamino)methylideneamino]-1-(5-phosphoribosyl)imidazole-4-carboxamide | cytosol | 5.3.1.16 | k141_30_20 or k141_33_472 | -
Imidazole-glycerol-3-phosphate synthase | L-Glutamine + 5-[(5-phospho-1-deoxyribulos-1-ylamino)methylideneamino]-1-(5-phosphoribosyl)imidazole-4-carboxamide → 5-Amino-1-(5-Phospho-D-ribosyl)imidazole-4-carboxamide + D-erythro-1-(Imidazol-4-yl)glycerol 3-phosphate + L-Glutamate + H+ | cytosol | 2.4.2.-, 4.1.3.- | k141_33_472 or (k141_30_19 and k141_33_472) | -
Imidazoleglycerol-phosphate dehydratase | D-erythro-1-(Imidazol-4-yl)glycerol 3-phosphate → H2O + 3-(Imidazol-4-yl)-2-oxopropyl phosphate | cytosol | 4.2.1.19 | k141_30_17 | -
Histidinol-phosphate transaminase | L-Glutamate + 3-(Imidazol-4-yl)-2-oxopropyl phosphate → 2-Oxoglutarate + L-Histidinol phosphate | cytosol | 2.6.1.9 | k141_22_24 or k141_30_16 | -
Histidinol-phosphatase | H2O + L-Histidinol phosphate → L-Histidinol + Phosphate | cytosol | 3.1.3.15 | k141_30_17 | -
Histidinol dehydrogenase, cytosol | H2O + L-Histidinol + 2 NAD+ → 3 H+ + L-Histidine + 2 NADH | cytosol | 1.1.1.23 | k141_30_15 | -
Histidinol dehydrogenase | H2O + L-Histidinol + 2 NAD+ → 3 H+ + L-Histidine + 2 NADH | cytosol | 1.1.1.23 | k141_30_15 | -
Histidinol dehydrogenase step (Histidinal forming) | L-Histidinol + NAD+ ⇌ H+ + L-histidinal + NADH | cytosol | - | k141_30_15 | -
Histidinol dehydrogenase (histidine forming) | H2O + L-histidinal + NAD+ → 2 H+ + L-Histidine + NADH | cytosol | - | k141_30_15 | -

Subsystem: Histidine metabolism